SRR9274634.asm1 (Gibbons-Lab/2021_microbiome_course_data): Lysine metabolism
Organism: an organism or community that the file does not name
9 reactions and 5 genes.
The model file names no subsystems; reactions are grouped by the subsystem or pathway that their identifiers have in BiGG, VMH, KEGG or MetaCyc, so a group may be only a fragment of its pathway.

- L 2 Aminoadipate 6 semialdehyde + H2O + NAD+ → L 2 Aminoadipate + 2 H+ + NADH in the cytosol. L-aminoadipate-semialdehyde dehydrogenase (NADH) (EC 1.2.1.31), no gene assigned.
- 2 Oxoadipate + L-Glutamate ⇌ L 2 Aminoadipate + 2-Oxoglutarate in the cytosol. 2 aminoadipate transaminase (EC 2.6.1.39), encoded by k141_272_14.
- 5-Aminopentanoate + 2-Oxoglutarate ⇌ L-Glutamate + 5-Oxopentanoate in the cytosol. 5-aminopentanoate:2-oxoglutarate aminotransferase (EC 2.6.1.48), encoded by k141_115_8.
- H2O + NAD+ + 5-Oxopentanoate ⇌ Glutarate + 2 H+ + NADH in the cytosol. Glutarate-semialdehyde:NAD+ oxidoreductase (EC 1.2.1.20), no gene assigned.
- ATP + CoA + Glutarate → ADP + Glutaryl-CoA mitochondria + Phosphate in the cytosol. Glutaryl-CoA synthetase (EC 6.2.1.6), encoded by k141_317_9.
- S-Glutaryldihydrolipoamide + CoA ⇌ Dihydrolipoamide + Glutaryl-CoA mitochondria in the cytosol. Glutaryl CoAdihydrolipoamide S succinyltransferase (EC 2.3.1.61), encoded by k141_291_12.
- L-Lysine + O2 → 5-Aminopentanamide + CO2 + H2O + H+ in the cytosol. Lysine oxygenase (EC 1.13.12.2), no gene assigned.
- 5-Aminopentanamide + H2O + H+ → 5-Aminopentanoate + Ammonium in the cytosol. 5 aminopentanamide amidohydrolase, encoded by k141_274_10.
- 2 Oxoadipate + H+ + Lipoamide → S-Glutaryldihydrolipoamide + CO2 in the cytosol. 2 Oxoadipatelipoamde 2 oxidoreductase decarboxylating and acceptor succinylating (EC 1.2.4.2), encoded by k141_291_12.